Recon3D_copy (cdanielmachado/fluxbound): Cholesterol metabolism (part 2 of 2)
Organism: Homo sapiens
229 reactions and 29 genes.
The model file names no subsystems; reactions are grouped by the subsystem or pathway that their identifiers have in BiGG, VMH, KEGG or MetaCyc, so a group may be only a fragment of its pathway.

- Chsterol c + Phosphatidylcholine (homo sapiens) => 1-Eicosenoylglycerophosphocholine (Delta 11) ,Sn1-Lpc (20:1) + Cholesterol ester (from FULLR2) in the extracellular space. Lecithin-Cholesterol Acyltransferase, Formation of 1-Eicosenoylglycerophosphocholine (Delta 11), encoded by LCAT.
- Chsterol c + Phosphatidylcholine (homo sapiens) => 1-Eicosatetraenoylglycerophosphocholine (Delta 8, 11, 14, 17), Sn1-Lpc (20:4) + Cholesterol ester (from FULLR2) in the extracellular space. Lecithin-Cholesterol Acyltransferase, Formation of 1-Eicosatetraenoylglycerophosphocholine (Delta 8, 11, 14, 17), encoded by LCAT.
- Chsterol c + Phosphatidylcholine (homo sapiens) => 1-Docosatetraenoylglycerophosphocholine (Delta 7, 10, 13, 16), Sn1-Lpc (22:4) + Cholesterol ester (from FULLR2) in the extracellular space. Lecithin-Cholesterol Acyltransferase, Formation of 1-Docosatetraenoylglycerophosphocholine (Delta 7, 10, 13, 16), encoded by LCAT.
- Chsterol c + Phosphatidylcholine (homo sapiens) => 1-Docosahexenoylglycerophosphocholine (Delta 4, 7, 10, 13, 16, 19), Sn1-Lpc (22:6) + Cholesterol ester (from FULLR2) in the extracellular space. Lecithin-Cholesterol Acyltransferase, Formation of 1-Docosahexenoylglycerophosphocholine (Delta 4, 7, 10, 13, 16, 19), encoded by LCAT.
- Chsterol c + Phosphatidylethanolamine (homo sapiens) => 1-Docosatetraenoyglycerophosphoethanolamine (22:4, Delta 7, 10, 13, 16) + Cholesterol ester (from FULLR2) in the extracellular space. Lecithin-Cholesterol Acyltransferase, Formation of 1-Docosatetraenoyglycerophosphoethanolamine (22:4, Delta 7, 10, 13, 16), encoded by LCAT.
- Chsterol c + Phosphatidylethanolamine (homo sapiens) => 1-Dihomo-Linolenoylglycerophosphoethanolamine (20:3, Delta 8, 11, 14) + Cholesterol ester (from FULLR2) in the extracellular space. Lecithin-Cholesterol Acyltransferase, Formation of 1-Dihomo-Linolenoylglycerophosphoethanolamine (20:3, Delta 8, 11, 14), encoded by LCAT.
- Chsterol c + Phosphatidylethanolamine (homo sapiens) => 1-Didecanoylglycerophosphoethanolamine (C12:0 Pe) + Cholesterol ester (from FULLR2) in the extracellular space. Lecithin-Cholesterol Acyltransferase, Formation of 1-Didecanoylglycerophosphoethanolamine (C12:0 Pe), encoded by LCAT.
- Chsterol c + Phosphatidylethanolamine (homo sapiens) => 1-Myristoylglycerophosphoethanolamine (C14:0 Pe) + Cholesterol ester (from FULLR2) in the extracellular space. Lecithin-Cholesterol Acyltransferase, Formation of 1-Myristoylglycerophosphoethanolamine (C14:0 Pe), encoded by LCAT.
- Chsterol c + Phosphatidylethanolamine (homo sapiens) => 1-Tridecanoylglycerophosphoethanolamine (C13:0 Pe) + Cholesterol ester (from FULLR2) in the extracellular space. Lecithin-Cholesterol Acyltransferase, Formation of 1-Tridecanoylglycerophosphoethanolamine (C13:0 Pe), encoded by LCAT.
- Chsterol c + Phosphatidylcholine (homo sapiens) => 1-Dihomo-Linolenoylglycerophosphocholine (20:3, Delta 8, 11, 14), Lysopc A C20:3 + Cholesterol ester (from FULLR2) in the extracellular space. Lecithin-Cholesterol Acyltransferase, Formation of 1-Dihomo-Linolenoylglycerophosphocholine (20:3, Delta 8, 11, 14), encoded by LCAT.
- Chsterol c + Phosphatidylcholine (homo sapiens) => 1-Lignocericylglycerophosphocholine (24:0), Lysopc A C24 + Cholesterol ester (from FULLR2) in the extracellular space. Lecithin-Cholesterol Acyltransferase, Formation of 1-1-Lignocericylglycerophosphocholine (24:0), encoded by LCAT.
- Chsterol c + Phosphatidylcholine (homo sapiens) => Lysopc A C28:1 (Delta 5) + Cholesterol ester (from FULLR2) in the extracellular space. Lecithin-Cholesterol Acyltransferase, Formation of Lysopc A C28:1 (Delta 5), encoded by LCAT.
- Chsterol c + Phosphatidylcholine (homo sapiens) => 1-Myristoylglycerophosphocholine + Cholesterol ester (from FULLR2) in the extracellular space. Lecithin-Cholesterol Acyltransferase, Formation of 1-Myristoylglycerophosphocholine, encoded by LCAT.
- Chsterol c + Phosphatidylcholine (homo sapiens) => 1-Oleoylglycerophosphocholine (Delta 9) + Cholesterol ester (from FULLR2) in the extracellular space. Lecithin-Cholesterol Acyltransferase, Formation of 1-Oleoylglycerophosphocholine (Delta 9), encoded by LCAT.
- Chsterol c + Phosphatidylcholine (homo sapiens) => 1-Palmitoylglycerophosphocholine + Cholesterol ester (from FULLR2) in the extracellular space. Lecithin-Cholesterol Acyltransferase, Formation of 1-Palmitoylglycerophosphocholine, encoded by LCAT.
- Chsterol c + Phosphatidylcholine (homo sapiens) => 1-Eicosatrienoylglycerophosphocholine (Delta 11, 14, 17) + Cholesterol ester (from FULLR2) in the extracellular space. Lecithin-Cholesterol Acyltransferase, Formation of 1-Eicosatrienoylglycerophosphocholine (Delta 11, 14, 17), encoded by LCAT.
- Chsterol c + Phosphatidylcholine (homo sapiens) => 1-Heptadecanoylglycerophosphocholine + Cholesterol ester (from FULLR2) in the extracellular space. Lecithin-Cholesterol Acyltransferase, Formation of 1-Heptadecanoylglycerophosphocholine, encoded by LCAT.
- Chsterol c + Phosphatidylinositol (homo sapiens) => 1-Palmitoylglycerophosphoinositol + Cholesterol ester (from FULLR2) in the extracellular space. Lecithin-Cholesterol Acyltransferase, Formation of 1-Palmitoylglycerophosphoinositol, encoded by LCAT.
- Chsterol c + Phosphatidylcholine (homo sapiens) => 1-Linoleoylglycerophosphocholine (Delta 9,12) + Cholesterol ester (from FULLR2) in the extracellular space. Lecithin-Cholesterol Acyltransferase, Formation of 1-Linoleoylglycerophosphocholine (Delta 9, 12), encoded by LCAT.
- Chsterol c + Phosphatidylethanolamine (homo sapiens) => 1-Stearoylglycerophosphoethanolamine + Cholesterol ester (from FULLR2) in the extracellular space. Lecithin-Cholesterol Acyltransferase, Formation of 1-Stearoylglycerophosphoethanolamine, encoded by LCAT.
- Chsterol c + Phosphatidylinositol (homo sapiens) => 1-Stearoylglycerophosphoinositol + Cholesterol ester (from FULLR2) in the extracellular space. Lecithin-Cholesterol Acyltransferase, Formation of 1-Stearoylglycerophosphoinositol, encoded by LCAT.
- H2O + 1-Linoleoyl-Cholesterol, Cholesterol-Ester (18:2, Delta 9, 12) => Chsterol c + H+ + Linoleic acid (all cis C18:2) n-6 in the lysosome. Hydrolysis of 1-Linoleoyl-Cholesterol, Cholesterol-Ester (18:2, Delta 9, 12), encoded by LIPA or CEL.
- H2O + Cholesteryl Docosahexanoate, Cholesterol-Ester (22:6, Delta 4,7,10,13,16,19) => Chsterol c + Cervonic acid, C22:6 n-3 + H+ in the lysosome. Hydrolysis of Cholesteryl Docosahexanoate, Cholesterol-Ester (22:6, Delta 4, 7, 10, 13, 16, 19), encoded by LIPA or CEL.
- H+ + R Mevalonate => H2O + Mevalonate-Lactone in the cytosol. Formation of Mevalonate-Lactone, no gene assigned.
- Presqualene Diphosphate + Diphosphate <=> 2 Farnesyl diphosphate in the cytosol. Farnesyl-Diphosphate:Farnesyl-Diphosphate Farnesyltransferase, encoded by FDFT1.
- Presqualene Diphosphate + H+ + NADPH => NADP+ + Diphosphate + Squalene in the cytosol. Presqualene-Diphosphate Diphosphate-Lyase (Reducing, Squalene-Forming), encoded by FDFT1.
- H+ + NADPH + O2 + Squalene => S Squalene 2 3 epoxide + H2O + NADP+ in the cytosol. Squalene monooxygenase (EC 1.14.13.132, 1.14.99.7, 1.14.14.17), encoded by SQLE.
- H+ + Lanosterol + NADPH <=> 24,25-Dihydrolanosterol + NADP+ in the cytosol. RE2407C, no gene assigned.
- 3 24,25-Dihydrolanosterol + CO2 <=> 3 4,4-dimethylcholesta-8(9),14-dien-3beta-ol + 4 One Carbon Unit + 2 H2O in the cytosol. RE3180C, no gene assigned.
- 4,4-dimethylcholesta-8(9),14-dien-3beta-ol + H+ + NADPH <=> 4,4-dimethylcholesta-8(9)-en-3beta-ol + NADP+ in the cytosol. Delta14-Sterol Reductase, encoded by TM7SF2.
- 4,4-dimethylcholesta-8(9)-en-3beta-ol + H+ + NADPH + O2 => 4'-Hydroxymethyl-4'-Methyl-5'-Cholesta-8-En-3'-Ol + H2O + NADP+ in the cytosol. Methylsterol Monooxygenase, encoded by MSMO1 or FAXDC2.
- 4'-Hydroxymethyl-4'-Methyl-5'-Cholesta-8-En-3'-Ol + H+ + NADPH + O2 => 4'-Formyl-4'-Methyl-5'-Cholesta-8-En-3'-Ol + 2 H2O + NADP+ in the cytosol. Methylsterol Monooxygenase, encoded by MSMO1 or FAXDC2.
- 4'-Formyl-4'-Methyl-5'-Cholesta-8-En-3'-Ol + H+ + NADPH + O2 => 4'-Carboxy-4'-Methyl-5'-Cholesta-8-En-3'-Ol + H2O + NADP+ in the cytosol. Methylsterol Monooxygenase, encoded by MSMO1 or FAXDC2.
- 4'-Carboxy-4'-Methyl-5'-Cholesta-8-En-3'-Ol + NADP+ => 4'-Methyl-5'-Cholesta-8-En-3-One + CO2 + H+ + NADPH in the cytosol. 3Beta-Hydroxysteroid-4Alpha-Carboxylate 3-Dehydrogenase (Decarboxylating), encoded by NSDHL.
- 4'-Methyl-5'-Cholesta-8-En-3-One + H+ + NADPH => 4'-Methyl-Cholesta-8-Enol + NADP+ in the cytosol. 3Beta-Hydroxysteroid 3-Dehydrogenase, encoded by HSD17B7.
- 4'-Methyl-Cholesta-8-Enol + H+ + NADPH + O2 => 4Alpha-Hydroxymethyl-5Alpha-Cholesta-8-En-3Beta-Ol + H2O + NADP+ in the cytosol. Methylsterol Monooxygenase, encoded by MSMO1 or FAXDC2.
- 4Alpha-Hydroxymethyl-5Alpha-Cholesta-8-En-3Beta-Ol + H+ + NADPH + O2 => 4Alpha-Formyl-5Alpha-Cholesta-8-En-3Beta-Ol + 2 H2O + NADP+ in the cytosol. Methylsterol Monooxygenase, encoded by MSMO1 or FAXDC2.
- 4Alpha-Formyl-5Alpha-Cholesta-8-En-3Beta-Ol + H+ + NADPH + O2 => 4'-Carboxy-5'-Cholesta-8-En-3'-Ol + H2O + NADP+ in the cytosol. Methylsterol Monooxygenase, encoded by MSMO1 or FAXDC2.
- 4'-Carboxy-5'-Cholesta-8-En-3'-Ol + NADP+ => 5Alpha-Cholest-8-En-3-One + CO2 + H+ + NADPH in the cytosol. 3Beta-Hydroxysteroid-4Alpha-Carboxylate 3-Dehydrogenase (Decarboxylating), encoded by NSDHL.
- 5Alpha-Cholest-8-En-3-One + H+ + NADPH => NADP+ + 5alpha-cholest-8-en-3beta-ol in the cytosol. 3Beta-Hydroxysteroid 3-Dehydrogenase, encoded by HSD17B7.
- 5alpha-cholest-8-en-3beta-ol <=> 5alpha-Cholest-7-en-3beta-ol in the cytosol. 5alpha-cholest-7-en-3beta-ol delta7-delta8-isomerase (EC 5.3.3.5), encoded by EBP.
- H+ + 5alpha-Cholest-7-en-3beta-ol + NADH + O2 => Cholesta-5,7-dien-3beta-ol + 2 H2O + NAD+ in the cytosol. HMR 1557, encoded by SC5D.
- Cholesta-5,7-dien-3beta-ol + H+ + NADPH => Chsterol c + NADP+ in the cytosol. Cholesterol:NADP+ Delta7-Oxidoreductase, encoded by DHCR7.
- Rtotalcoa c + Chsterol c => CoA + Cholesterol ester (from FULLR2) in the cytosol. Esterification of Cholesterol to Cholesterol Ester, encoded by SOAT2 or SOAT1.
- R group 2 Coenzyme A homo sapiens + Chsterol c => CoA + Cholesterol ester in the cytosol. Sterol O-acyltransferase (acyl-Coenzyme A: cholesterol acyltransferase) 1, encoded by SOAT1.
- H+ + 5alpha-Cholest-7-en-3beta-ol + NADPH + O2 => Cholesta-5,7-dien-3beta-ol + 2 H2O + NADP+ in the cytosol. Lathosterol, NADPH:oxygen 5-oxidoreductase (EC 1.14.21.6), encoded by SC5D.
- 24,25-Dihydrolanosterol + H+ + NADPH + O2 => 4,4-Dimethyl-14Alpha-Hydroxymethyl-5Alpha-Cholest-8-En-3Beta-Ol + H2O + NADP+ in the cytosol. Sterol 14Alpha-Demethylase, encoded by CYP51A1.
- 4,4-Dimethyl-14Alpha-Hydroxymethyl-5Alpha-Cholest-8-En-3Beta-Ol + H+ + NADPH + O2 => 4,4-Dimethyl-14Alpha-Formyl-5Alpha-Cholest-8-En-3Beta-Ol + 2 H2O + NADP+ in the cytosol. Sterol 14Alpha-Demethylase, encoded by CYP51A1.
- 4,4-Dimethyl-14Alpha-Formyl-5Alpha-Cholest-8-En-3Beta-Ol + NADPH + O2 => 4,4-Dimethyl-5Alpha-Cholesta-8,14-Dien-3Beta-Ol + Formate + H2O + NADP+ in the cytosol. Sterol 14Alpha-Demethylase, encoded by CYP51A1.
- 4,4-Dimethyl-5Alpha-Cholesta-8,14-Dien-3Beta-Ol + H+ + NADPH => 4,4-dimethylcholesta-8(9)-en-3beta-ol + NADP+ in the cytosol. Delta14-Sterol Reductase, encoded by LBR or TM7SF2.
- Chsterol c + Phosphatidylethanolamine (homo sapiens) => 1-Oleoylglycerophosphoethanolamine (Delta 9) + Cholesterol ester (from FULLR2) in the extracellular space. Lecithin-Cholesterol Acyltransferase, Formation of 1-Oleoylglycerophosphoethanolamine (Delta 9), encoded by LCAT.
- Chsterol c + Phosphatidylcholine (homo sapiens) => 1-Palmitoleoylglycerophosphocholine (Delta 9) + Cholesterol ester (from FULLR2) in the extracellular space. Lecithin-Cholesterol Acyltransferase, Formation of 1-Palmitoleoylglycerophosphocholine (Delta 9), encoded by LCAT.
- Chsterol c + Phosphatidylethanolamine (homo sapiens) => 1-Palmitoylglycerophosphoethanolamine + Cholesterol ester (from FULLR2) in the extracellular space. Lecithin-Cholesterol Acyltransferase, Formation of 1-Palmitoylglycerophosphoethanolamine, encoded by LCAT.
- Chsterol c + Phosphatidylcholine (homo sapiens) => 1-Stearoylglycerophosphocholine + Cholesterol ester (from FULLR2) in the extracellular space. Lecithin-Cholesterol Acyltransferase, Formation of 1-Stearoylglycerophosphocholine, encoded by LCAT.
- Chsterol c + Phosphatidylcholine (homo sapiens) => 2-Linoleoylglycerophosphocholine + Cholesterol ester (from FULLR2) in the extracellular space. Lecithin-Cholesterol Acyltransferase, Formation of 2-Linoleoylglycerophosphocholine, encoded by LCAT.
- Chsterol c + Phosphatidylethanolamine (homo sapiens) => 2-Linoleoylglycerophosphoethanolamine + Cholesterol ester (from FULLR2) in the extracellular space. Lecithin-Cholesterol Acyltransferase, Formation of 2-Linoleoylglycerophosphoethanolamine, encoded by LCAT.
- Chsterol c + Phosphatidylcholine (homo sapiens) => 2-Palmitoylglycerophosphocholine + Cholesterol ester (from FULLR2) in the extracellular space. Lecithin-Cholesterol Acyltransferase, Formation of 2-Palmitoylglycerophosphocholine, encoded by LCAT.
- Chsterol c + Phosphatidylcholine (homo sapiens) => Lysophosphatidylcholine (homo sapiens) + 1-Gamma-Linolenoyl-Cholesterol, Cholesterol-Ester (18:3, Delta 6, 9, 12) in the extracellular space. Lecithin-Cholesterol Acyltransferase, Formation of Cholesterol-Ester (18:3), encoded by LCAT.
- Chsterol c + Phosphatidylcholine (homo sapiens) => Lysophosphatidylcholine (homo sapiens) + 1-Vaccenoyl-Cholesterol, Cholesterol-Ester (18:1, Delta 11) in the extracellular space. Lecithin-Cholesterol Acyltransferase, Formation of Cholesterol-Ester (18:1), encoded by LCAT.
- Chsterol c + Phosphatidylcholine (homo sapiens) => 1-Arachidonoyl-Glycero-3-Phosphocholine + Cholesterol ester (from FULLR2) in the extracellular space. Lecithin-Cholesterol Acyltransferase, Formation of 1-Arachidonoylglycerophosphocholine, encoded by LCAT.
- Chsterol c + Phosphatidylcholine (homo sapiens) => 1-Octadeca-Trienoylglycerophosphocholine, Sn1-Lpc (18:3, Delta 9, 12, 15) + Cholesterol ester (from FULLR2) in the extracellular space. Lecithin-Cholesterol Acyltransferase, Formation of 1-Octadeca-Trienoylglycerophosphocholine, encoded by LCAT.
- Chsterol c + Phosphatidylcholine (homo sapiens) => 1-Nonadecanoylglycerophosphocholine, Sn1-Lpc (19:0) + Cholesterol ester (from FULLR2) in the extracellular space. Lecithin-Cholesterol Acyltransferase, Formation of 1-NoNADecanoylglycerophosphocholine, encoded by LCAT.
- Chsterol c + Phosphatidylcholine (homo sapiens) => 1-Eicosapentenoylglycerophosphocholine (Delta 5, 8, 11, 14, 17), Sn1-Lpc (20:5) + Cholesterol ester (from FULLR2) in the extracellular space. Lecithin-Cholesterol Acyltransferase, Formation of 1-Eicosapentenoylglycerophosphocholine (Delta 5, 8, 11, 14, 17), encoded by LCAT.
- Chsterol c + Phosphatidylcholine (homo sapiens) => 1-Docosapentenoylglycerophosphocholine (Delta 7, 10, 13, 16, 19), Sn1-Lpc (22:5)-W3 + Cholesterol ester (from FULLR2) in the extracellular space. Lecithin-Cholesterol Acyltransferase, Formation of 1-Docosapentenoylglycerophosphocholine (Delta 7, 10, 13, 16, 19), encoded by LCAT.
- Chsterol c + Phosphatidylcholine (homo sapiens) => 1-Docosapentenoylglycerophosphocholine (Delta 4, 7, 10, 13, 16), Sn1-Lpc (22:5)-W6 + Cholesterol ester (from FULLR2) in the extracellular space. Lecithin-Cholesterol Acyltransferase, Formation of 1-Docosapentenoylglycerophosphocholine (Delta 4, 7, 10, 13, 16), encoded by LCAT.
- Chsterol c + Phosphatidylethanolamine (homo sapiens) => 1-Arachidonoyl-Sn-Glycero-3-Phosphoethanolamine + Cholesterol ester (from FULLR2) in the extracellular space. Lecithin-Cholesterol Acyltransferase, Formation of 1-Arachidonoylglycerophosphoethanolamine, encoded by LCAT.
- Chsterol c + Phosphatidylethanolamine (homo sapiens) => 1-Eicosatrienoylglycerophosphoethanolamine (Delta 11, 14, 17), Lpe (20:3) + Cholesterol ester (from FULLR2) in the extracellular space. Lecithin-Cholesterol Acyltransferase, Formation of 1-Eicosatrienoylglycerophosphoethanolamine (Delta 11, 14, 17), encoded by LCAT.
- Chsterol c + Phosphatidylethanolamine (homo sapiens) => 1-Docosahexenoylglyceroethanolamine (Delta 4, 7, 10, 13, 16, 19), Lpe (22:6) + Cholesterol ester (from FULLR2) in the extracellular space. Lecithin-Cholesterol Acyltransferase, Formation of 1-Docosahexenoylglyceroethanolamine (Delta 4, 7, 10, 13, 16, 19), encoded by LCAT.
- Chsterol c + Phosphatidylethanolamine (homo sapiens) => 1-Hexadecenoylglycerophosphoethanolamine (C16:1 Pe, Delta 9) + Cholesterol ester (from FULLR2) in the extracellular space. Lecithin-Cholesterol Acyltransferase, Formation of 1-Hexadecenoylglycerophosphoethanolamine (C16:1 Pe, Delta 9), encoded by LCAT.
- Chsterol c + Phosphatidylethanolamine (homo sapiens) => 1-Pentadecanoylglycerophosphoethanolamine (C15:0 Pe) + Cholesterol ester (from FULLR2) in the extracellular space. Lecithin-Cholesterol Acyltransferase, Formation of 1-Pentadecanoylglycerophosphoethanolamine (C15:0 Pe), encoded by LCAT.
- Chsterol c + Phosphatidylethanolamine (homo sapiens) => 1-Heptadecanoylglycerophosphoethanolamine (C17:0 Pe) + Cholesterol ester (from FULLR2) in the extracellular space. Lecithin-Cholesterol Acyltransferase, Formation of 1-Heptadecanoylglycerophosphoethanolamine (C17:0 Pe), encoded by LCAT.
- Chsterol c + Phosphatidylinositol (homo sapiens) => 1-Arachidonoylglycerophosphoinositol + Cholesterol ester (from FULLR2) in the extracellular space. Lecithin-Cholesterol Acyltransferase, Formation of 1-Arachidonoylglycerophosphoinositol, encoded by LCAT.
- Chsterol c + Phosphatidylcholine (homo sapiens) => Lysopc A C26:1 (Delta 5) + Cholesterol ester (from FULLR2) in the extracellular space. Lecithin-Cholesterol Acyltransferase, Formation of Lysopc A C26:1 (Delta 5), encoded by LCAT.
- Chsterol c + Phosphatidylcholine (homo sapiens) => Lysopc A C28:0 + Cholesterol ester (from FULLR2) in the extracellular space. Lecithin-Cholesterol Acyltransferase, Formation of Lysopc A C28:0, encoded by LCAT.
- Chsterol c + Phosphatidylcholine (homo sapiens) => 1-Docosahexaenoylglycerophosphocholine + Cholesterol ester (from FULLR2) in the extracellular space. Lecithin-Cholesterol Acyltransferase, Formation of 1-Docosahexaenoylglycerophosphocholine, encoded by LCAT.
- Chsterol c + Phosphatidylcholine (homo sapiens) => 1-Eicosadienoylglycerophosphocholine (Delta 11,14) + Cholesterol ester (from FULLR2) in the extracellular space. Lecithin-Cholesterol Acyltransferase, Formation of 1-Eicosadienoylglycerophosphocholine (Delta 11, 14), encoded by LCAT.
- Chsterol c + Phosphatidylethanolamine (homo sapiens) => 1-Linoleoylglycerophosphoethanolamine (Delta 9,12) + Cholesterol ester (from FULLR2) in the extracellular space. Lecithin-Cholesterol Acyltransferase, Formation of 1-Linoleoylglycerophosphoethanolamine (Delta 9, 12), encoded by LCAT.
- H2O + 1-Gamma-Linolenoyl-Cholesterol, Cholesterol-Ester (18:3, Delta 6, 9, 12) => Chsterol c + H+ + Gamma-linolenic acid in the lysosome. Hydrolysis of 1-Gamma-Linolenoyl-Cholesterol, Cholesterol-Ester (18:3, Delta 6, 9, 12), encoded by LIPA or CEL.
- H2O + 1-Timnodnoyl-Cholesterol, Cholesterol-Ester (20:5, Delta 5,8,11,14,17) => Chsterol c + H+ + Timnodonic acid C20:5, n-3 in the lysosome. Hydrolysis of 1-Timnodnoyl-Cholesterol, Cholesterol-Ester (20:5, Delta 5, 8, 11, 14, 17), encoded by LIPA or CEL.
- H+ + Lanosterol + NADPH + O2 => 4,4-Dimethyl-14Alpha-Hydroxymethyl-5Alpha-Cholesta-8,24-Dien-3Beta-Ol + H2O + NADP+ in the cytosol. Sterol 14Alpha-Demethylase, encoded by CYP51A1.
- 4,4-Dimethyl-14Alpha-Hydroxymethyl-5Alpha-Cholesta-8,24-Dien-3Beta-Ol + H+ + NADPH + O2 => 4,4-Dimethyl-14Alpha-Formyl-5Alpha-Cholesta-8,24-Dien-3Beta-Ol + 2 H2O + NADP+ in the cytosol. Sterol 14Alpha-Demethylase, encoded by CYP51A1.
- 4,4-Dimethyl-14Alpha-Formyl-5Alpha-Cholesta-8,24-Dien-3Beta-Ol + NADPH + O2 => 4 4 dimethylcholesta 8 14 24 trienol + Formate + H2O + NADP+ in the cytosol. Sterol 14Alpha-Demethylase, encoded by CYP51A1.
- 4 4 dimethylzymosterol + H+ + NADPH + O2 => 4'-Hydroxymethyl-4'-Methyl-5'-Cholesta-8,24-Dien-3'-Ol + H2O + NADP+ in the cytosol. Methylsterol Monooxygenase, encoded by MSMO1 or FAXDC2.
- 4'-Hydroxymethyl-4'-Methyl-5'-Cholesta-8,24-Dien-3'-Ol + H+ + NADPH + O2 => 4'-Formyl-4'-Methyl-5'-Cholesta-8,24-Dien-3'-Ol + 2 H2O + NADP+ in the cytosol. Methylsterol Monooxygenase, encoded by MSMO1 or FAXDC2.
- 4'-Formyl-4'-Methyl-5'-Cholesta-8,24-Dien-3'-Ol + H+ + NADPH + O2 => 4 Methylzymosterol intermediate 1 + H2O + NADP+ in the cytosol. Methylsterol Monooxygenase, encoded by MSMO1 or FAXDC2.
- 4 Methylzymosterol intermediate 1 + NADP+ => 4 Methylzymosterol intermediate 2 + CO2 + H+ + NADPH in the cytosol. 3Beta-Hydroxysteroid-4Alpha-Carboxylate 3-Dehydrogenase (Decarboxylating), encoded by NSDHL or MAGEA2B.
- 4 Methylzymosterol intermediate 2 + 3 H+ + NADP+ <=> 4Alpha-Methylzymosterol + NADPH in the cytosol. 3Beta-Hydroxysteroid 3-Dehydrogenase, encoded by HSD17B7.
- 4Alpha-Methylzymosterol + H+ + NADPH + O2 => 4'-Hydroxymethyl-5'-Cholesta-8,24-Dien-3'-Ol + H2O + NADP+ in the cytosol. Methylsterol Monooxygenase, encoded by MSMO1 or FAXDC2.
- 4'-Hydroxymethyl-5'-Cholesta-8,24-Dien-3'-Ol + H+ + NADPH + O2 => 4'-Formyl-5'-Cholesta-8,24-Dien-3'-Ol + 2 H2O + NADP+ in the cytosol. Methylsterol Monooxygenase, encoded by MSMO1 or FAXDC2.
- 4'-Formyl-5'-Cholesta-8,24-Dien-3'-Ol + H+ + NADPH + O2 => 4'-Carboxy-5'-Cholesta-8,24-Dien-3'-Ol + H2O + NADP+ in the cytosol. Methylsterol Monooxygenase, encoded by MSMO1 or FAXDC2.
- 4'-Carboxy-5'-Cholesta-8,24-Dien-3'-Ol + NADP+ => 5Alpha-Cholesta-8,24-Dien-3-One + CO2 + H+ + NADPH in the cytosol. 3Beta-Hydroxysteroid-4Alpha-Carboxylate 3-Dehydrogenase (Decarboxylating), encoded by NSDHL.
- 5Alpha-Cholesta-8,24-Dien-3-One + H+ + NADPH => NADP+ + Zymosterol in the cytosol. 3Beta-Hydroxysteroid 3-Dehydrogenase, encoded by HSD17B7.
- Zymosterol => 5alpha-Cholesta-7,24-dien-3beta-ol in the cytosol. Delta8,24-cholestadien-3beta-ol delta7-delta8-isomerase (EC 5.3.3.5), encoded by EBP.
- 5alpha-Cholesta-7,24-dien-3beta-ol + H+ + NADPH + O2 => 7-Dehydrodesmosterol + 2 H2O + NADP+ in the cytosol. HMR 1516, encoded by SC5D.
- 7-Dehydrodesmosterol + H+ + NADPH <=> Desmosterol; 3beta-cholesta-5,24-dien-3-ol + NADP+ in the cytosol. 7-Dehydrocholesterol Reductase (EC 1.3.1.21), no gene assigned.
- Desmosterol; 3beta-cholesta-5,24-dien-3-ol + H+ + NADPH => Chsterol c + NADP+ in the cytosol. Desmosterol reductase (EC 1.3.1.72), encoded by DHCR24.
- CoA + H+ + Hydroxymethylglutaryl CoA <=> Acetoacetyl-CoA + Acetyl-CoA + H2O in the cytosol. Hydroxymethylglutaryl CoA synthase (EC 2.3.3.10), encoded by HMGCS1 or HMGCS1.
- 2 H+ + Lanosterol + 3 NADPH + 3 O2 => 4 4 dimethylcholesta 8 14 24 trienol + Formate + 4 H2O + 3 NADP+ in the cytosol. Cytochrome P450 lanosterol 14 alpha demethylase  NADP, encoded by CYP4F8.
- Chsterol c + H+ + NADPH + O2 => 20alpha-hydroxy cholesterol + H2O + NADP+ in the mitochondria. Cholesterol monooxygenase (EC 1.14.15.6), no gene assigned.
- 2 Farnesyl diphosphate <=> Presqualene Diphosphate + Diphosphate in the endoplasmic reticulum. Farnesyl-Diphosphate:Farnesyl-Diphosphate Farnesyltransferase, encoded by FDFT1.
- CO2 + 3 Lanosterol => 3 4 4 dimethylcholesta 8 14 24 trienol + 4 One Carbon Unit + 2 H2O in the cytosol. RE3181C, no gene assigned.